# Mycolic acid biosynthesis - Marinomonas sp. THO17
KEGG pathway math00074
Organism: Marinomonas sp. THO17 (Prokaryotes > Bacteria > other Gammaproteobacteria > Marinomonas)
Genes are placed on KEGG's reference pathway by orthology. The organism may not use every step.
Only part of this genome's gene assignments is listed here.
Class: Metabolism > Lipid metabolism

Mycolic acids are alpha-alkyl, beta-hydroxy long-chain fatty acids, which are essential components of the cell walls of mycobacteria and related bacteria such as Nocardia and Rhodococcus. The structures of mycolic acids are composed of a meromycolic chain and an alpha-branch. Functional groups and carbon chain lengths vary depending on the genus, species and strain levels of bacteria. Corynebacteria also synthesize mycolic acids, called corynomycolic acids, which are shorter and less modified than mycobacterial mycolic acids. In mycobacteria, the biosynthetic pathway starts with de novo synthesis and elongation of fatty acids by FAS I and FAS II, respectively. FAS II products undergo further elongation, desaturation and modification to produce meromycolic acids, while carboxylation of very-long-chain acyl-CoA further elongated by FAS I yields carboxyacyl-CoA (alpha-branch). Mycolic beta-ketoester formed by condensation of the activated meromycolic chain and the carboxylated acyl chain, upon reduction, leads to the mature mycolate, TMM (trehalose monomycolate). Mycolyltransferase (Ag85) then catalyzes the transfer of a mycolate from TMM to the cell wall arabinogalactan and to other TMMs to form mAGP and TDM (trehalose dimycolate), respectively.

Reactions:
Malonyl-CoA + Acyl-carrier protein => Malonyl-[acyl-carrier protein]. Malonyl-CoA + Acyl-carrier protein <=> CoA + Malonyl-[acyl-carrier protein] (R01626, EC 2.3.1.39). Catalysed by [acyl-carrier-protein] S-malonyltransferase: fabD (THO17_03190).
Apo-[acyl-carrier protein] => Acyl-carrier protein. CoA + Apo-[acyl-carrier protein] <=> Adenosine 3',5'-bisphosphate + Acyl-carrier protein (R01625, EC 2.7.8.7). Catalysed by holo-[acyl-carrier protein] synthase: acpS (THO17_31700).
